formaldehyde assimilation II (assimilatory RuMP Cycle) in Coprobacillus cateniformis
Subsystem of Generated by homology with MetaCyc database (JunGeng/Microbiota-D3), a genome-scale metabolic model of Coprobacillus cateniformis. It holds 8 reactions and 9 genes.

reaction | equation | compartment | EC | gene rule | PMID
6-phospho-3-hexuloisomerase | hexulose 6-phosphate <=> beta-D-fructofuranose 6-phosphate | system | 5.3.1.27 | hxlB | -
6-phosphofructokinase;6-phosphofructose kinase | ATP + beta-D-fructofuranose 6-phosphate => ADP + beta-D-fructose 1,6-bisphosphate + H+ | system | 2.7.1.11 | pfkA or WP_117768884.1 | -
fructose-bisphosphate aldolase;fructose-1,6-bisphosphate aldolase;D-fructose-1,6-bisphosphate D-glyceraldehyde-3-phosphate-lyase (glycerone-phosphate-forming);fructose bisphosphate aldolase;D-fructose 1,6-bisphosphate aldolase | beta-D-fructose 1,6-bisphosphate <=> glycerone phosphate + D-glyceraldehyde 3-phosphate | system | 4.1.2.13 | fba | -
transketolase;D-fructose 6-phosphate:D-glyceraldehyde-3-phosphate glycolaldehydetransferase | D-erythrose 4-phosphate + D-xylulose 5-phosphate <=> beta-D-fructofuranose 6-phosphate + D-glyceraldehyde 3-phosphate | system | 2.2.1.1 | HMPREF0273_RS0108210 or tkt or HMPREF0273_RS0109170 | -
transketolase;sedoheptulose-7-phosphate:D-glyceraldehyde-3-phosphate glycoaldehyde transferase | Sedoheptulose7-phosphate + D-glyceraldehyde 3-phosphate <=> ribose-5-phosphate + D-xylulose 5-phosphate | system | 2.2.1.1 | HMPREF0273_RS0108210 or tkt or HMPREF0273_RS0109170 | -
ribose-5-phosphate isomerase;ribose-5-phosphate isomerase A;ribose 5-phosphate isomerase | ribose-5-phosphate <=> D-ribulose 5-phosphate | system | 5.3.1.6 | rpiB | -
ribulose-phosphate 3-epimerase;ribulose phosphate 3-epimerase;pentose-5-phosphate 3-epimerase | D-ribulose 5-phosphate <=> D-xylulose 5-phosphate | system | 5.1.3.1 | rpe | -
hexulose-6-phosphate synthase;3-hexulose-6-phosphate formaldehyde lyase | hexulose 6-phosphate <=> formaldehyde + D-ribulose 5-phosphate | system | 4.1.2.43 | hxlB | -

Genes: fba, pfkA, WP_117768884.1, HMPREF0273_RS0108210, tkt, HMPREF0273_RS0109170, rpe, rpiB, hxlB